Organism: Mus musculus
Category: Metabolic
Propagated by homology from PW024103

Summary
A triglyceride (TG, triacylglycerol, TAG, or triacylglyceride) is an ester derived from glycerol and three fatty acids. Triglycerides are the main constituents of body fat in humans and other animals, as well as vegetable fat. They are also present in the blood to enable the bidirectional transference of adipose fat and blood glucose from the liver, and are a major component of human skin oils. (Wikipedia) De novo biosynthesis of triglycerides is also known as the phosphatidic acid pathway, and it is mainly associated with the liver and adipose tissue. All membrane-localized enzymes are coloured dark green in the image. First, dihydroxyacetone phosphate (or glycerone phosphate) from glycolysis is used by the cytosolic enzyme glycerol-3-phosphate dehydrogenase [NAD(+)] to synthesize sn-glycerol 3-phosphate. Second, the mitochondrial outer membrane enzyme glycerol-3-phosphate acyltransferase esterifies an acyl-group to the sn-1 position of sn-glycerol 3-phosphate to form 1-acyl-sn-glycerol 3-phosphate (lysophosphatidic acid or LPA). The next three steps are localized to the endoplasmic reticulum membrane. The enzyme 1-acyl-sn-glycerol-3-phosphate acyltransferase converts LPA into phosphatidic acid (1,2-diacyl-sn-glycerol 3-phosphate) by esterifying an acyl-group to the sn-2 position of the glycerol backbone. Next, magnesium-dependent phosphatidate phosphatase catalyzes the conversion of phosphatidic acid into diacylglycerol. Last, the enzyme diacylglycerol O-acyltransferase synthesizes triacylglycerol from diacylglycerol and a fatty acyl-CoA.

Reactions among these elements
1. Dihydroxyacetone phosphate + NADH => Glycerol 3-phosphate + NAD; enzyme: Glycerol-3-phosphate dehydrogenase [NAD(+)], cytoplasmic (Gpd1)
2. Meadoyl-CoA + Glycerol 3-phosphate => Coenzyme A + LysoPA(20:3(5Z,8Z,11Z)/0:0); enzyme: Glycerol-3-phosphate acyltransferase (Gpam)
3. LysoPA(20:3(5Z,8Z,11Z)/0:0) + Linoleoyl-CoA => Coenzyme A + PA(20:3(5Z,8Z,11Z)/18:2(9Z,12Z)); enzyme: 1-Acyl-sn-glycerol-3-phosphate acyltransferase
4. PA(20:3(5Z,8Z,11Z)/18:2(9Z,12Z)) + Water => DG(20:3(5Z,8Z,11Z)/18:2(9Z,12Z)/0:0) + Phosphate; enzyme: Phosphatidate phosphatase
5. DG(20:3(5Z,8Z,11Z)/18:2(9Z,12Z)/0:0) + α-Linolenoyl-CoA => TG(20:3(5Z,8Z,11Z)/18:2(9Z,12Z)/18:3(9Z,12Z,15Z)) + Coenzyme A; enzyme: Diacylglycerol O-acyltransferase

Proteins
Glycerol-3-phosphate dehydrogenase [NAD(+)], cytoplasmic (Gpd1, P13707); Glycerol-3-phosphate dehydrogenase [NAD(+)], cytoplasmic (Gpd1, Q5DTS5); Glycerol-3-phosphate acyltransferase; 1-acyl-sn-glycerol-3-phosphate acyltransferase

Genes in the diagram
Gpam, Agpat1, Lpin1, Dgat1

Metabolites
Coenzyme A; DG(20:3(5Z,8Z,11Z)/18:2(9Z,12Z)/0:0); Dihydroxyacetone phosphate; Glycerol 3-phosphate; Hydrogen Ion; Linoleoyl-CoA; LysoPA(20:3(5Z,8Z,11Z)/0:0); Meadoyl-CoA; NAD; NADH; PA(20:3(5Z,8Z,11Z)/18:2(9Z,12Z)); Phosphate; TG(20:3(5Z,8Z,11Z)/18:2(9Z,12Z)/18:3(9Z,12Z,15Z)); Water; α-Linolenoyl-CoA

Pathway: De Novo Triacylglycerol Biosynthesis TG(20:3(5Z,8Z,11Z)/18:2(9Z,12Z)/18:3(9Z,12Z,15Z)) (PW138306)